NUCLEOTIDES in Cricetulus griseus
Subsystem of Cricetulus griseus (cnapy-org/metabolic-pathway-maps), a genome-scale metabolic model of Cricetulus griseus. It holds 25 reactions and 18 genes.

- Adenosine + ATP => ADP + AMP + H+ in the nucleus. Adenosine kinase, nucleus (EC 2.7.1.20, 2.7.1.74), encoded by Adk.
- Cytidine + GTP => CMP + GDP + H+ in the cytosol. Cytidine kinase (GTP) (EC 2.7.1.213, 2.7.1.48), encoded by Uck1 or Uck2.
- ATP + Deoxycytidine => ADP + DCMP + H+ in the mitochondria. Deoxycytidine kinase, mitochondrial (ATP) (EC 2.7.1.145, 2.7.1.213, 2.7.1.74), encoded by Tk2.
- ATP + DCMP <=> ADP + DCDP in the mitochondria. Cytidylate kinase (dCMP),mitochondrial (EC 2.7.4.13, 2.7.4.14, 2.7.4.25), encoded by Cmpk2.
- DCTP + H2O => DCMP + H+ + Diphosphate in the cytosol. Nucleoside triphosphate pyrophosphorylase (dctp) (EC 3.6.1.12, 3.6.1.65, 3.6.1.9), encoded by Dctpp1.
- DCTP + H2O => DCMP + H+ + Diphosphate in the nucleus. DCTP diphosphatase, nuclear (EC 3.6.1.12, 3.6.1.65, 3.6.1.9), encoded by Dctpp1.
- DCTP + H2O => DCMP + H+ + Diphosphate in the mitochondria. DCTP diphosphatase, mitochondrial (EC 3.6.1.12, 3.6.1.65, 3.6.1.9), encoded by Dctpp1.
- DTTP + H2O => DTMP + H+ + Diphosphate in the cytosol. Nucleoside triphosphate pyrophosphorylase (dttp) (EC 3.6.1.19, 3.6.1.9), encoded by Dctpp1.
- DTTP + H2O => DTMP + H+ + Diphosphate in the nucleus. DTTP diphosphatase, nuclear (EC 3.6.1.19, 3.6.1.9), encoded by Dctpp1.
- DTTP + H2O => DTMP + H+ + Diphosphate in the mitochondria. DTTP diphosphatase, mitochondrial (EC 3.6.1.19, 3.6.1.9), encoded by Dctpp1.
- DATP + H2O => DAMP + H+ + Diphosphate in the cytosol. Nucleoside triphosphate pyrophosphorylase (datp) (EC 3.6.1.19, 3.6.1.9), encoded by Dctpp1.
- ATP + DAMP <=> ADP + DADP in the cytosol. Deoxyadenylate kinase (EC 2.7.4.11, 2.7.4.13, 2.7.4.3), encoded by Ak8 or Ak5 or Cmpk1 or Ak1 or Ak7 or Ak9.
- DAMP + GTP <=> DADP + GDP in the cytosol. Deoxyadenylate kinase (GTP), encoded by Cmpk1.
- DATP + H2O => DAMP + H+ + Diphosphate in the nucleus. DATP diphosphatase, nuclear (EC 3.6.1.19, 3.6.1.9), encoded by Dctpp1.
- DATP + H2O => DAMP + H+ + Diphosphate in the mitochondria. DATP diphosphatase, mitochondrial (EC 3.6.1.19, 3.6.1.9), encoded by Dctpp1.
- DIDP + H2O => DIMP + H+ + Phosphate in the cytosol. Inosine diphosphate phosphatase (EC 3.6.1.64), encoded by Nudt16.
- P1,P3-Bis(5'-adenosyl) triphosphate + H2O => ADP + AMP + 2 H+ in the cytosol. Dinucleosidetriphosphatase (EC 3.6.1.29), encoded by Fhit or Enpp4.
- H2O + ITP => H+ + IDP + Phosphate in the cytosol. Nucleoside-triphosphatase (ITP) (EC 3.6.1, 3.6.1.5), encoded by Nudt16.
- H2O + IDP => H+ + IMP + Phosphate in the cytosol. IDP-apyrase (EC 3.6.1.5, 3.6.1.6, 3.6.1.64), encoded by Nudt16.
- GDP + H2O => GMP + H+ + Phosphate in the cytosol. Nucleoside diphosphatase  GDP (EC 3.6.1.42, 3.6.1.5, 3.6.1.6), encoded by Nudt16.
- H2O + UDP => H+ + Phosphate + UMP in the cytosol. Nucleoside diphosphatase  UDP (EC 3.1.3.2, 3.6.1.5, 3.6.1.6), encoded by Nudt16.
- GDP + H2O => GMP + H+ + Phosphate in the golgi apparatus. Nucleoside diphosphatase  GDP   Golgi (EC 3.6.1.42, 3.6.1.5, 3.6.1.6), encoded by Entpd4.
- GDP + Diphosphate <=> Guanosine 3,5-bis(diphosphate) + H2O in the cytosol. PpGpp phosphohydrolase, encoded by Hddc3.
- Guanosine 3,5-bis(diphosphate) + H+ + Phosphate <=> Guanosine 3'-diphosphate 5'-triphosphate + H2O in the cytosol. Polyphosphate phosphohydrolase, no gene assigned.
- ATP + DUMP <=> ADP + DUDP in the cytosol. Uridylate kinase (dUMP) (EC 2.7.4.13, 2.7.4.4, 2.7.4.9), encoded by Cmpk1 or Dtymk.